Path2Models BMID000000142257: Butanoate metabolism
Organism: Alteromonas macleodii AltDE1
17 reactions and 24 genes.
The model assigns no subsystems; reactions are grouped by the KEGG pathway of their KEGG reaction, so a group may be only a fragment of its pathway. Arrows are two-way because the pipeline did not curate directions.

1. Butanoyl-CoA:oxygen 2-oxidoreductase (MNXR54960_i), EC 1.3.3.6, 1.3.8.1, 1.3.8.7, 1.3.99.-, 1.3.99.2, 1.3.99.3
   H(+) + crotonoyl-CoA(4-) + FADH2 <=> H(+) + butanoyl-CoA + FAD  (intracellular)
   Genes: amad1_11270

2. Butanoyl-CoA:(acceptor) 2,3-oxidoreductase (MNXR410_i), EC 1.3.1.44, 1.3.8.1, 1.3.99.2
   H(+) + NADH(2-) + crotonoyl-CoA(4-) <=> butanoyl-CoA + NAD(+)  (intracellular)
   Genes: amad1_11270

3. (S)-3-Hydroxybutanoyl-CoA:NAD+ oxidoreductase (MNXR2899_i), EC 1.1.1.157, 1.1.1.211, 1.1.1.35
   H(+) + NADH(2-) + acetoacetyl-CoA(4-) <=> (S)-3-hydroxybutanoyl-CoA(4-) + NAD(+)  (intracellular)
   Genes: amad1_02940 or amad1_06670 or amad1_09180

4. (S)-3-Hydroxybutanoyl-CoA hydro-lyase (MNXR1863_i), EC 4.2.1.-, 4.2.1.116, 4.2.1.17, 4.2.1.55
   H2O + crotonoyl-CoA(4-) <=> (S)-3-hydroxybutanoyl-CoA(4-)  (intracellular)
   Genes: amad1_02940 or amad1_06670 or amad1_12860 or amad1_14320

5. (S)-3-Hydroxybutanoyl-CoA 3-epimerase (MNXR6494_i), EC 5.1.2.3
   (R)-3-hydroxybutanoyl-CoA(4-) <=> (S)-3-hydroxybutanoyl-CoA(4-)  (intracellular)
   Genes: amad1_02940 or amad1_06670

6. (S)-3-Hydroxybutanoyl-CoA:NADP+ oxidoreductase (MNXR5688_i), EC 1.1.1.157, 1.1.1.35
   H(+) + acetoacetyl-CoA(4-) + NADPH <=> (S)-3-hydroxybutanoyl-CoA(4-) + NADP(+)  (intracellular)
   Genes: amad1_02940 or amad1_06670 or amad1_09180

7. Succinate-semialdehyde:NADP+ oxidoreductase (MNXR4910_i), EC 1.2.1.16, 1.2.1.79
   2 H(+) + succinate(2-) + NADPH <=> 4-oxobutanoate + H2O + NADP(+)  (intracellular)
   Genes: amad1_19600

8. Succinate-semialdehyde:NAD+ oxidoreductase (MNXR4909_i), EC 1.2.1.16, 1.2.1.24
   2 H(+) + NADH(2-) + succinate(2-) <=> 4-oxobutanoate + H2O + NAD(+)  (intracellular)
   Genes: amad1_19600

9. (R)-3-Hydroxybutanoate:NAD+ oxidoreductase (MNXR943_i), EC 1.1.1.30
   (R)-3-hydroxybutanoate + NAD(+) <=> H(+) + NADH(2-) + acetoacetate  (intracellular)
   Genes: amad1_07460

10. (S)-3-hydroxy-3-methylglutaryl-CoA acetoacetate-lyase (acetyl-CoA-forming) (MNXR2984_i), EC 4.1.3.4
   acetoacetate + acetyl-CoA(4-) <=> (3S)-3-hydroxy-3-methylglutaryl-CoA(5-)  (intracellular)
   Genes: amad1_08460

11. succinyl-CoA:acetoacetate CoA-transferase (MNXR3946_i), EC 2.8.3.5
   acetoacetate + succinyl-CoA(5-) <=> acetoacetyl-CoA(4-) + succinate(2-)  (intracellular)
   Genes: amad1_10575 or amad1_10580

12. Acetyl-CoA:acetyl-CoA C-acetyltransferase (MNXR341_i), EC 2.3.1.16, 2.3.1.9
   CoA + acetoacetyl-CoA(4-) <=> 2 acetyl-CoA(4-)  (intracellular)
   Genes: amad1_08490 or amad1_09185

13. Acetyl-CoA:formate C-acetyltransferase (MNXR4175_i), EC 1.97.1.4, 2.3.1.54
   CoA + pyruvate <=> acetyl-CoA(4-) + formate  (intracellular)
   Genes: amad1_14980 or amad1_14985 or amad1_14990

14. pyruvate:ferredoxin 2-oxidoreductase (CoA-acetylating) (MNXR56605_i), EC 1.2.7.-, 1.2.7.1
   H(+) + CO(2) + reduced ferredoxin + acetyl-CoA(4-) <=> CoA + oxidized ferredoxin + pyruvate  (intracellular)
   Genes: amad1_14980 or amad1_14985 or amad1_14990

15. pyruvate:pyruvate acetaldehydetransferase (decarboxylating) (MNXR392_i), EC 2.2.1.6, 4.1.3.18
   H(+) + 2 pyruvate <=> CO(2) + 2-acetyllactate  (intracellular)
   Genes: amad1_02530 or amad1_02535 or amad1_18750

16. L-glutamate 1-carboxy-lyase (4-aminobutanoate-forming) (MNXR31600_i), EC 4.1.1.15, 4.1.1.19
   H(+) + L-glutamate <=> CO(2) + 4-aminobutanoate  (intracellular)
   Genes: amad1_18420

17. Succinate:ubiquinone oxidoreductase (MNXR35686_i), EC 1.3.5.1
   succinate(2-) + Ubiquinone <=> Ubiquinol + fumarate(2-)  (intracellular)
   Genes: amad1_10280 or amad1_10285 or amad1_10290 or amad1_10295